# Protein processing in endoplasmic reticulum - Gordonia sp. PS3
KEGG pathway gop04141
Organism: Gordonia sp. PS3 (Prokaryotes > Bacteria > Actinomycetota > Gordonia)
The steps and any description are KEGG's general ones. This genome's genes are matched to them by orthology.
Only part of this genome's gene assignments is listed here.
Class: Genetic Information Processing > Folding, sorting and degradation

## Genes
* ACE11G_00840: HSP90 family protein [K04079]
* ACE11G_02110: Hsp20/alpha crystallin family protein [K13993]
